Cardiolipin Biosynthesis CL(a-13:0/15:0/i-20:0/a-25:0) (SMP0679120)

Organism: Rattus norvegicus
Category: Metabolite Pathway / Metabolic
Propagated by homology from SMP0232274

Summary
Cardiolipin (CL) is an important component of the inner mitochondrial membrane where it constitutes about 20% of the total lipid composition. It is essential for the optimal function of numerous enzymes that are involved in mitochondrial energy metabolism (Wikipedia). Cardiolipin biosynthesis occurs mainly in the mitochondria, but there also exists an alternative synthesis route for CDP-diacylglycerol that takes place in the endoplasmic reticulum. This second route may supplement this pathway. All membrane-localized enzymes are coloured dark green in the image. First, dihydroxyacetone phosphate (or glycerone phosphate) from glycolysis is used by the cytosolic enzyme glycerol-3-phosphate dehydrogenase [NAD(+)] to synthesize sn-glycerol 3-phosphate. Second, the mitochondrial outer membrane enzyme glycerol-3-phosphate acyltransferase esterifies an acyl-group to the sn-1 position of sn-glycerol 3-phosphate to form 1-acyl-sn-glycerol 3-phosphate (lysophosphatidic acid or LPA). Third, the enzyme 1-acyl-sn-glycerol-3-phosphate acyltransferase converts LPA into phosphatidic acid (PA or 1,2-diacyl-sn-glycerol 3-phosphate) by esterifying an acyl-group to the sn-2 position of the glycerol backbone. PA is then transferred to the inner mitochondrial membrane to continue cardiolipin synthesis. Fourth, magnesium-dependent phosphatidate cytidylyltransferase catalyzes the conversion of PA into CDP-diacylglycerol. Fifth, CDP-diacylglycerol--glycerol-3-phosphate 3-phosphatidyltransferase synthesizes phosphatidylglycerophosphate (PGP). Sixth, phosphatidylglycerophosphatase and protein-tyrosine phosphatase dephosphorylates PGP to form phosphatidylglycerol (PG). Last, cardiolipin synthase catalyzes the synthesis of cardiolipin by transferring a phosphatidyl group from a second CDP-diacylglycerol to PG. It requires a divalent metal cation cofactor.

References
PMID 15057822, PMID 22673903, PMID 15489334, PMID 15632090